AGORA2 Streptococcus pneumoniae NorthCarolina6A 23: Fatty acid synthesis
Organism: Streptococcus pneumoniae NorthCarolina6A 23
92 reactions and 4 genes.

reaction | equation | compartment | EC | gene rule | PMID
10-methyl-undecanoyl-ACPmalonyl-[acyl-carrier-protein] C-acyltransferase (decarboxylating) | 10-methyl-undecanoyl-ACP + H+ + Malonyl-[acyl-carrier protein] → 12-methyl-3-oxo-tridecanoyl-ACP + acyl carrier protein + CO2 | cytosol | 2.3.1.41 | SPAR146_RS05745 and (SPAR146_RS15000 or SPAR146_RS05770) | -
12-methyl-3-oxo-tridecanoyl-ACPNADP+ oxidoreductase | 12-methyl-3-oxo-tridecanoyl-ACP + H+ + NADPH ⇌ 12-methyl-3-hydroxy-tridecanoyl-ACP + NADP+ | cytosol | 1.1.1.100 | SPAR146_RS05765 | -
12-methyl-tridecanoyl-ACPmalonyl-[acyl-carrier-protein] C-acyltransferase (decarboxylating) | 12-methyl-tridecanoyl-ACP + H+ + Malonyl-[acyl-carrier protein] → 14-methyl-3-oxo-pentadecanoyl-ACP + acyl carrier protein + CO2 | cytosol | 2.3.1.41 | SPAR146_RS05745 and (SPAR146_RS15000 or SPAR146_RS05770) | -
14-methyl-3-oxo-pentadecanoyl-ACPNADP+ oxidoreductase | 14-methyl-3-oxo-pentadecanoyl-ACP + H+ + NADPH ⇌ 14-methyl-3-hydroxy-pentadecanoyl-ACP + NADP+ | cytosol | 1.1.1.100 | SPAR146_RS05765 | -
2-methylpropionyl-ACPmalonyl-[acyl-carrier-protein] C-acyltransferase (decarboxylating) | 2-methylpropionyl-ACP,isobutyryl-ACP + H+ + Malonyl-[acyl-carrier protein] → 4-methyl-3-oxo-pentanoyl-ACP + acyl carrier protein + CO2 | cytosol | 2.3.1.41 | (SPAR146_RS05770 or SPAR146_RS15000) and SPAR146_RS05745 | -
4-methyl-3-oxo-pentanoyl-ACPNADP+ oxidoreductase | 4-methyl-3-oxo-pentanoyl-ACP + H+ + NADPH ⇌ 4-methyl-3-hydroxy-pentanoyl-ACP + NADP+ | cytosol | 1.1.1.100 | SPAR146_RS05765 | -
3-methylbutanoyl-ACPmalonyl-[acyl-carrier-protein] C-acyltransferase (decarboxylating) | 3-methylbutanoyl-ACP,isovaleryl-ACP + H+ + Malonyl-[acyl-carrier protein] → 5-methyl-3-oxo-hexanoyl-ACP + acyl carrier protein + CO2 | cytosol | 2.3.1.41 | SPAR146_RS05745 and (SPAR146_RS05770 or SPAR146_RS15000) | -
5-methyl-3-oxo-hexanoyl-ACPNADP+ oxidoreductase | 5-methyl-3-oxo-hexanoyl-ACP + H+ + NADPH ⇌ 5-methyl-3-hydroxy-hexanoyl-ACP + NADP+ | cytosol | 1.1.1.100 | SPAR146_RS05765 | -
5-methyl-3-hydroxy-hexanoyl-ACP hydro-lyase | 5-methyl-3-hydroxy-hexanoyl-ACP → 5-methyl-trans-hex-2-enoyl-ACP + H2O | cytosol | 4.2.1.59 | - | -
5mthex2eACP[c][e]:nad[c]P+ oxidoreductase (A-specific) | 5-methyl-trans-hex-2-enoyl-ACP + H+ + NADPH → 5-methyl-hexanoyl-ACP + NADP+ | cytosol | 1.3.1.10 | - | -
5-methyl-hexanoyl-ACPmalonyl-[acyl-carrier-protein] C-acyltransferase (decarboxylating) | 5-methyl-hexanoyl-ACP + H+ + Malonyl-[acyl-carrier protein] → 7-methyl-3-oxo-octanoyl-ACP + acyl carrier protein + CO2 | cytosol | 2.3.1.41 | (SPAR146_RS15000 or SPAR146_RS05770) and SPAR146_RS05745 | -
7-methyl-3-oxo-octanoyl-ACPNADP+ oxidoreductase | 7-methyl-3-oxo-octanoyl-ACP + H+ + NADPH ⇌ 7-methyl-3-hydroxy-octanoyl-ACP + NADP+ | cytosol | 1.1.1.100 | SPAR146_RS05765 | -
7-methyl-3-hydroxy-octanoyl-ACP hydro-lyase | 7-methyl-3-hydroxy-octanoyl-ACP → 7-methyl-trans-oct-2-enoyl-ACP + H2O | cytosol | 4.2.1.59 | - | -
7mtoct2eACP[c][e]:nad[c]P+ oxidoreductase (A-specific) | 7-methyl-trans-oct-2-enoyl-ACP + H+ + NADPH → 7-methyl-octanoyl-ACP + NADP+ | cytosol | 1.3.1.10 | - | -
7-methyl-octanoyl-ACPmalonyl-[acyl-carrier-protein] C-acyltransferase (decarboxylating) | 7-methyl-octanoyl-ACP + H+ + Malonyl-[acyl-carrier protein] → 9-methyl-3-oxo-decanoyl-ACP + acyl carrier protein + CO2 | cytosol | 2.3.1.41 | (SPAR146_RS15000 or SPAR146_RS05770) and SPAR146_RS05745 | -
9-methyl-3-oxo-decanoyl-ACPNADP+ oxidoreductase | 9-methyl-3-oxo-decanoyl-ACP + H+ + NADPH ⇌ 9-methyl-3-hydroxy-decanoyl-ACP + NADP+ | cytosol | 1.1.1.100 | SPAR146_RS05765 | -
9-methyl-3-hydroxy-decanoyl-ACP hydro-lyase | 9-methyl-3-hydroxy-decanoyl-ACP → 9-methyl-trans-dec-2-enoyl-ACP + H2O | cytosol | 4.2.1.59 | - | -
9-methyl-trans-dec-2-enoyl-ACPNAD+ oxidoreductase (A-specific) | 9-methyl-trans-dec-2-enoyl-ACP + H+ + NADH → 9-methyl-decanoyl-ACP + NAD+ | cytosol | 1.3.1.9 | - | -
9-methyl-decanoyl-ACPmalonyl-[acyl-carrier-protein] C-acyltransferase (decarboxylating) | 9-methyl-decanoyl-ACP + H+ + Malonyl-[acyl-carrier protein] → 11-methyl-3-oxo-dodecanoyl-ACP + acyl carrier protein + CO2 | cytosol | 2.3.1.41 | (SPAR146_RS05770 or SPAR146_RS15000) and SPAR146_RS05745 | -
11-methyl-3-oxo-dodecanoyl-ACPNADP+ oxidoreductase | 11-methyl-3-oxo-dodecanoyl-ACP + H+ + NADPH ⇌ 11-methyl-3-hydroxy-dodecanoyl-ACP + NADP+ | cytosol | 1.1.1.100 | SPAR146_RS05765 | -
11-methyl-3-hydroxy-dodecanoyl-ACP hydro-lyase | 11-methyl-3-hydroxy-dodecanoyl-ACP → 11-methyl-trans-dodec-2-enoyl-ACP + H2O | cytosol | 4.2.1.59 | - | -
11-methyl-trans-dodec-2-enoyl-ACPNAD+ oxidoreductase (A-specific) | 11-methyl-trans-dodec-2-enoyl-ACP + H+ + NADH → 11-methyl-dodecanoyl-ACP + NAD+ | cytosol | 1.3.1.9 | - | -
11-methyl-dodecanoyl-ACPmalonyl-[acyl-carrier-protein] C-acyltransferase (decarboxylating) | 11-methyl-dodecanoyl-ACP + H+ + Malonyl-[acyl-carrier protein] → 13-methyl-3-oxo-tetra-decanoyl-ACP + acyl carrier protein + CO2 | cytosol | 2.3.1.41 | (SPAR146_RS05770 or SPAR146_RS15000) and SPAR146_RS05745 | -
13-methyl-3-oxo-tetra-decanoyl-ACPNADP+ oxidoreductase | 13-methyl-3-oxo-tetra-decanoyl-ACP + H+ + NADPH ⇌ 13-methyl-3-hydroxy-tetra-decanoyl-ACP + NADP+ | cytosol | 1.1.1.100 | SPAR146_RS05765 | -
13-methyl-3-hydroxy-tetra-decanoyl-ACP hydro-lyase | 13-methyl-3-hydroxy-tetra-decanoyl-ACP → 13-methyl-trans-tetra-dec-2-enoyl-ACP + H2O | cytosol | 4.2.1.59 | - | -
13-methyl-trans-tetra-dec-2-enoyl-ACPNAD+ oxidoreductase (A-specific) | 13-methyl-trans-tetra-dec-2-enoyl-ACP + H+ + NADH → 13-methyl-tetra-decanoyl-ACP + NAD+ | cytosol | 1.3.1.9 | - | -
13-methyl-tetra-decanoyl-ACPmalonyl-[acyl-carrier-protein] C-acyltransferase (decarboxylating) | 13-methyl-tetra-decanoyl-ACP + H+ + Malonyl-[acyl-carrier protein] → 15-methyl-3-oxo-hexa-decanoyl-ACP + acyl carrier protein + CO2 | cytosol | 2.3.1.41 | SPAR146_RS05745 and (SPAR146_RS05770 or SPAR146_RS15000) | -
15-methyl-3-oxo-hexa-decanoyl-ACPNADP+ oxidoreductase | 15-methyl-3-oxo-hexa-decanoyl-ACP + H+ + NADPH ⇌ 15-methyl-3-hydroxy-hexa-decanoyl-ACP + NADP+ | cytosol | 1.1.1.100 | SPAR146_RS05765 | -
15-methyl-3-hydroxy-hexa-decanoyl-ACP hydro-lyase | 15-methyl-3-hydroxy-hexa-decanoyl-ACP → 15-methyl-trans-hexa-dec-2-enoyl-ACP + H2O | cytosol | 4.2.1.59 | - | -
15mtpalm2eACP[c][e]:nad[c]P+ oxidoreductase (A-specific) | 15-methyl-trans-hexa-dec-2-enoyl-ACP + H+ + NADPH → 15-methyl-hexa-decanoyl-ACP + NADP+ | cytosol | 1.3.1.10 | - | -
4-methyl-3-oxo-hexanoyl-ACPmalonyl-[acyl-carrier-protein] C-acyltransferase (decarboxylating) | 2-methylbutanoyl-ACP,2-methylbutyryl-ACP + H+ + Malonyl-[acyl-carrier protein] → 4-methyl-3-oxo-hexanoyl-ACP + acyl carrier protein + CO2 | cytosol | 2.3.1.41 | SPAR146_RS05745 and (SPAR146_RS15000 or SPAR146_RS05770) | -
4-methyl-3-oxo-hexanoyl-ACPNADP+ oxidoreductase | 4-methyl-3-oxo-hexanoyl-ACP + H+ + NADPH ⇌ 4-methyl-3-hydroxy-hexanoyl-ACP + NADP+ | cytosol | 1.1.1.100 | SPAR146_RS05765 | -
4-methyl-3-hydroxy-hexanoyl-ACP hydro-lyase | 4-methyl-3-hydroxy-hexanoyl-ACP → 4-methyl-trans-hex-2-enoyl-ACP + H2O | cytosol | 4.2.1.59 | - | -
4mthex2eACP[c][e]:nad[c]P+ oxidoreductase (A-specific) | 4-methyl-trans-hex-2-enoyl-ACP + H+ + NADPH → 4-methyl-hexanoyl-ACP + NADP+ | cytosol | 1.3.1.10 | - | -
4-methyl-hexanoyl-ACPmalonyl-[acyl-carrier-protein] C-acyltransferase (decarboxylating) | 4-methyl-hexanoyl-ACP + H+ + Malonyl-[acyl-carrier protein] → 6-methyl-3-oxo-octanoyl-ACP + acyl carrier protein + CO2 | cytosol | 2.3.1.41 | (SPAR146_RS05770 or SPAR146_RS15000) and SPAR146_RS05745 | -
6-methyl-3-oxo-octanoyl-ACPNADP+ oxidoreductase | 6-methyl-3-oxo-octanoyl-ACP + H+ + NADPH ⇌ 6-methyl-3-hydroxy-octanoyl-ACP + NADP+ | cytosol | 1.1.1.100 | SPAR146_RS05765 | -
6-methyl-3-hydroxy-octanoyl-ACP hydro-lyase | 6-methyl-3-hydroxy-octanoyl-ACP → 6-methyl-trans-oct-2-enoyl-ACP + H2O | cytosol | 4.2.1.59 | - | -
6-methyl-trans-oct-2-enoyl-ACPNAD+ oxidoreductase (A-specific) | 6-methyl-trans-oct-2-enoyl-ACP + H+ + NADH → 6-methyl-octanoyl-ACP + NAD+ | cytosol | 1.3.1.9 | - | -
6-methyl-octanoyl-ACPmalonyl-[acyl-carrier-protein] C-acyltransferase (decarboxylating) | 6-methyl-octanoyl-ACP + H+ + Malonyl-[acyl-carrier protein] → 8-methyl-3-oxo-decanoyl-ACP + acyl carrier protein + CO2 | cytosol | 2.3.1.41 | SPAR146_RS05745 and (SPAR146_RS05770 or SPAR146_RS15000) | -
8-methyl-3-oxo-decanoyl-ACPNADP+ oxidoreductase | 8-methyl-3-oxo-decanoyl-ACP + H+ + NADPH ⇌ 8-methyl-3-hydroxy-decanoyl-ACP + NADP+ | cytosol | 1.1.1.100 | SPAR146_RS05765 | -
8-methyl-3-hydroxy-decanoyl-ACP hydro-lyase | 8-methyl-3-hydroxy-decanoyl-ACP → 8-methyl-trans-dec-2-enoyl-ACP + H2O | cytosol | 4.2.1.59 | - | -
8-methyl-trans-dec-2-enoyl-ACPNAD+ oxidoreductase (A-specific) | 8-methyl-trans-dec-2-enoyl-ACP + H+ + NADH → 8-methyl-decanoyl-ACP + NAD+ | cytosol | 1.3.1.9 | - | -
8-methyl-decanoyl-ACPmalonyl-[acyl-carrier-protein] C-acyltransferase (decarboxylating) | 8-methyl-decanoyl-ACP + H+ + Malonyl-[acyl-carrier protein] → 10-methyl-3-oxo-dodecanoyl-ACP + acyl carrier protein + CO2 | cytosol | 2.3.1.41 | (SPAR146_RS15000 or SPAR146_RS05770) and SPAR146_RS05745 | -
10-methyl-3-oxo-dodecanoyl-ACPNADP+ oxidoreductase | 10-methyl-3-oxo-dodecanoyl-ACP + H+ + NADPH ⇌ 10-methyl-3-hydroxy-dodecanoyl-ACP + NADP+ | cytosol | 1.1.1.100 | SPAR146_RS05765 | -
10-methyl-3-hydroxy-dodecanoyl-ACP hydro-lyase | 10-methyl-3-hydroxy-dodecanoyl-ACP → 10-methyl-trans-dodec-2-enoyl-ACP + H2O | cytosol | 4.2.1.59 | - | -
10mtddec2eACP[c][e]:nad[c]P+ oxidoreductase (A-specific) | 10-methyl-trans-dodec-2-enoyl-ACP + H+ + NADPH → 10-methyl-dodecanoyl-ACP + NADP+ | cytosol | 1.3.1.10 | - | -
10-methyl-dodecanoyl-ACPmalonyl-[acyl-carrier-protein] C-acyltransferase (decarboxylating) | 10-methyl-dodecanoyl-ACP + H+ + Malonyl-[acyl-carrier protein] → 12-methyl-3-oxo-tetra-decanoyl-ACP + acyl carrier protein + CO2 | cytosol | 2.3.1.41 | SPAR146_RS05745 and (SPAR146_RS05770 or SPAR146_RS15000) | -
12-methyl-3-oxo-tetra-decanoyl-ACPNADP+ oxidoreductase | 12-methyl-3-oxo-tetra-decanoyl-ACP + H+ + NADPH ⇌ 12-methyl-3-hydroxy-tetra-decanoyl-ACP + NADP+ | cytosol | 1.1.1.100 | SPAR146_RS05765 | -
12-methyl-3-hydroxy-tetra-decanoyl-ACP hydro-lyase | 12-methyl-3-hydroxy-tetra-decanoyl-ACP → 12-methyl-trans-tetra-dec-2-enoyl-ACP + H2O | cytosol | 4.2.1.59 | - | -
12-methyl-trans-tetra-dec-2-enoyl-ACPNAD+ oxidoreductase (A-specific) | 12-methyl-trans-tetra-dec-2-enoyl-ACP + H+ + NADH → 12-methyl-tetra-decanoyl-ACP + NAD+ | cytosol | 1.3.1.9 | - | -
12-methyl-tetra-decanoyl-ACPmalonyl-[acyl-carrier-protein] C-acyltransferase (decarboxylating) | 12-methyl-tetra-decanoyl-ACP + H+ + Malonyl-[acyl-carrier protein] → 14-methyl-3-oxo-hexa-decanoyl-ACP + acyl carrier protein + CO2 | cytosol | 2.3.1.41 | SPAR146_RS05745 and (SPAR146_RS05770 or SPAR146_RS15000) | -
14-methyl-3-oxo-hexa-decanoyl-ACPNADP+ oxidoreductase | 14-methyl-3-oxo-hexa-decanoyl-ACP + H+ + NADPH ⇌ 14-methyl-3-hydroxy-hexa-decanoyl-ACP + NADP+ | cytosol | 1.1.1.100 | SPAR146_RS05765 | -
14-methyl-3-hydroxy-hexa-decanoyl-ACP hydro-lyase | 14-methyl-3-hydroxy-hexa-decanoyl-ACP → 14-methyl-trans-hexa-dec-2-enoyl-ACP + H2O | cytosol | 4.2.1.59 | - | -
14mtpalm2eACP[c][e]:nad[c]P+ oxidoreductase (A-specific) | 14-methyl-trans-hexa-dec-2-enoyl-ACP + H+ + NADPH → 14-methyl-hexa-decanoyl-ACP + NADP+ | cytosol | 1.3.1.10 | - | -
4-methyl-pentanoyl-ACPmalonyl-[acyl-carrier-protein] C-acyltransferase (decarboxylating) | 4-methyl-pentanoyl-ACP + H+ + Malonyl-[acyl-carrier protein] → 6-methyl-3-oxo-heptanoyl-ACP + acyl carrier protein + CO2 | cytosol | 2.3.1.41 | (SPAR146_RS05770 or SPAR146_RS15000) and SPAR146_RS05745 | -
6-methyl-3-oxo-heptanoyl-ACPNADP+ oxidoreductase | 6-methyl-3-oxo-heptanoyl-ACP + H+ + NADPH ⇌ 6-methyl-3-hydroxy-heptanoyl-ACP + NADP+ | cytosol | 1.1.1.100 | SPAR146_RS05765 | -
6-methyl-heptanoyl-ACPmalonyl-[acyl-carrier-protein] C-acyltransferase (decarboxylating) | 6-methyl-heptanoyl-ACP + H+ + Malonyl-[acyl-carrier protein] → 8-methyl-3-oxo-nonanoyl-ACP + acyl carrier protein + CO2 | cytosol | 2.3.1.41 | (SPAR146_RS15000 or SPAR146_RS05770) and SPAR146_RS05745 | -
8-methyl-3-oxo-nonanoyl-ACPNADP+ oxidoreductase | 8-methyl-3-oxo-nonanoyl-ACP + H+ + NADPH ⇌ 8-methyl-3-hydroxy-nonanoyl-ACP + NADP+ | cytosol | 1.1.1.100 | SPAR146_RS05765 | -
8-methyl-nonanoyl-ACPmalonyl-[acyl-carrier-protein] C-acyltransferase (decarboxylating) | 8-methyl-nonanoyl-ACP + H+ + Malonyl-[acyl-carrier protein] → 10-methyl-3-oxo-undecanoyl-ACP + acyl carrier protein + CO2 | cytosol | 2.3.1.41 | SPAR146_RS05745 and (SPAR146_RS05770 or SPAR146_RS15000) | -
10-methyl-3-oxo-undecanoyl-ACPNADP+ oxidoreductase | 10-methyl-3-oxo-undecanoyl-ACP + H+ + NADPH ⇌ 10-methyl-3-hydroxy-undecanoyl-ACP + NADP+ | cytosol | 1.1.1.100 | SPAR146_RS05765 | -
beta-ketoacyl-ACP synthase | Acetyl-ACP + H+ + Malonyl-[acyl-carrier protein] → acyl carrier protein + Acetoacetyl-ACP + CO2 | cytosol | 2.3.1.41 | (SPAR146_RS05770 or SPAR146_RS15000) and SPAR146_RS05745 | -
3-oxoacyl-[acyl-carrier-protein] reductase (n-C4:0) | Acetoacetyl-ACP + H+ + NADPH ⇌ (3R)-3-Hydroxyacyl-[acyl-carrier protein] + NADP+ | cytosol | 1.1.1.100 | SPAR146_RS05765 | -
3-hydroxyacyl-[acyl-carrier-protein] dehydratase (n-C4:0) | (3R)-3-Hydroxyacyl-[acyl-carrier protein] → But-2-enoyl-[acyl-carrier protein] + H2O | cytosol | 4.2.1.59 | - | -
enoyl-[acyl-carrier-protein] reductase (NADH) (n-C4:0) | But-2-enoyl-[acyl-carrier protein] + H+ + NADH → Butyryl-ACP (n-C4:0ACP) + NAD+ | cytosol | 1.3.1.9 | - | -
3-oxoacyl-[acyl-carrier-protein] synthase (n-C6:0) | Butyryl-ACP (n-C4:0ACP) + H+ + Malonyl-[acyl-carrier protein] → 3-Oxohexanoyl-[acyl-carrier protein] + acyl carrier protein + CO2 | cytosol | 2.3.1.41 | SPAR146_RS05745 and (SPAR146_RS15000 or SPAR146_RS05770) | -
3-oxoacyl-[acyl-carrier-protein] reductase (n-C6:0) | 3-Oxohexanoyl-[acyl-carrier protein] + H+ + NADPH ⇌ (R)-3-Hydroxyhexanoyl-[acyl-carrier protein] + NADP+ | cytosol | 1.1.1.100 | SPAR146_RS05765 | -
3-hydroxyacyl-[acyl-carrier-protein] dehydratase (n-C6:0) | (R)-3-Hydroxyhexanoyl-[acyl-carrier protein] → H2O + trans-Hex-2-enoyl-[acyl-carrier protein] | cytosol | 4.2.1.59 | - | -
enoyl-[acyl-carrier-protein] reductase (NADH) (n-C6:0) | H+ + NADH + trans-Hex-2-enoyl-[acyl-carrier protein] → Hexanoyl-ACP (n-C6:0ACP) + NAD+ | cytosol | 1.3.1.9 | - | -
3-oxoacyl-[acyl-carrier-protein] synthase (n-C8:0) | H+ + Hexanoyl-ACP (n-C6:0ACP) + Malonyl-[acyl-carrier protein] → 3-Oxooctanoyl-[acyl-carrier protein] + acyl carrier protein + CO2 | cytosol | 2.3.1.41 | (SPAR146_RS15000 or SPAR146_RS05770) and SPAR146_RS05745 | -
3-oxoacyl-[acyl-carrier-protein] reductase (n-C8:0) | 3-Oxooctanoyl-[acyl-carrier protein] + H+ + NADPH ⇌ (R)-3-Hydroxyoctanoyl-[acyl-carrier protein] + NADP+ | cytosol | 1.1.1.100 | SPAR146_RS05765 | -
3-hydroxyacyl-[acyl-carrier-protein] dehydratase (n-C8:0) | (R)-3-Hydroxyoctanoyl-[acyl-carrier protein] → H2O + trans-Oct-2-enoyl-[acyl-carrier protein] | cytosol | 4.2.1.59 | - | -
enoyl-[acyl-carrier-protein] reductase (NADH) (n-C8:0) | H+ + NADH + trans-Oct-2-enoyl-[acyl-carrier protein] → NAD+ + Octanoyl-ACP (n-C8:0ACP) | cytosol | 1.3.1.9 | - | -
3-oxoacyl-[acyl-carrier-protein] synthase (n-C10:0) | H+ + Malonyl-[acyl-carrier protein] + Octanoyl-ACP (n-C8:0ACP) → 3-Oxodecanoyl-[acyl-carrier protein] + acyl carrier protein + CO2 | cytosol | 2.3.1.41 | SPAR146_RS05745 and (SPAR146_RS05770 or SPAR146_RS15000) | -
3-oxoacyl-[acyl-carrier-protein] reductase (n-C10:0) | 3-Oxodecanoyl-[acyl-carrier protein] + H+ + NADPH ⇌ (R)-3-Hydroxydecanoyl-[acyl-carrier protein] + NADP+ | cytosol | 1.1.1.100 | SPAR146_RS05765 | -
3-hydroxyacyl-[acyl-carrier-protein] dehydratase (n-C10:0) | (R)-3-Hydroxydecanoyl-[acyl-carrier protein] → H2O + trans-Dec-2-enoyl-[acyl-carrier protein] | cytosol | 4.2.1.59 | - | -
enoyl-[acyl-carrier-protein] reductase (NADH) (n-C10:0) | H+ + NADH + trans-Dec-2-enoyl-[acyl-carrier protein] → Decanoyl-ACP (n-C10:0ACP) + NAD+ | cytosol | 1.3.1.9 | - | -
3-oxoacyl-[acyl-carrier-protein] synthase (n-C12:0) | Decanoyl-ACP (n-C10:0ACP) + H+ + Malonyl-[acyl-carrier protein] → 3-Oxododecanoyl-[acyl-carrier protein] + acyl carrier protein + CO2 | cytosol | 2.3.1.41 | (SPAR146_RS15000 or SPAR146_RS05770) and SPAR146_RS05745 | -
3-oxoacyl-[acyl-carrier-protein] reductase (n-C12:0) | 3-Oxododecanoyl-[acyl-carrier protein] + H+ + NADPH ⇌ (R)-3-Hydroxydodecanoyl-[acyl-carrier protein] + NADP+ | cytosol | 1.1.1.100 | SPAR146_RS05765 | -
3-hydroxyacyl-[acyl-carrier-protein] dehydratase (n-C12:0) | (R)-3-Hydroxydodecanoyl-[acyl-carrier protein] → H2O + trans-Dodec-2-enoyl-[acyl-carrier protein] | cytosol | 4.2.1.59 | - | -
enoyl-[acyl-carrier-protein] reductase (NADH) (n-C12:0) | H+ + NADH + trans-Dodec-2-enoyl-[acyl-carrier protein] → Dodecanoyl-ACP (n-C12:0ACP) + NAD+ | cytosol | 1.3.1.9 | - | -
3-oxoacyl-[acyl-carrier-protein] synthase (n-C14:0) | Dodecanoyl-ACP (n-C12:0ACP) + H+ + Malonyl-[acyl-carrier protein] → 3-Oxotetradecanoyl-[acyl-carrier protein] + acyl carrier protein + CO2 | cytosol | 2.3.1.41 | SPAR146_RS05745 and (SPAR146_RS05770 or SPAR146_RS15000) | -
3-oxoacyl-[acyl-carrier-protein] reductase (n-C14:0) | 3-Oxotetradecanoyl-[acyl-carrier protein] + H+ + NADPH ⇌ (R)-3-Hydroxytetradecanoyl-[acyl-carrier protein] + NADP+ | cytosol | 1.1.1.100 | SPAR146_RS05765 | -
3-hydroxyacyl-[acyl-carrier-protein] dehydratase (n-C14:0) | (R)-3-Hydroxytetradecanoyl-[acyl-carrier protein] → H2O + trans-Tetradec-2-enoyl-[acyl-carrier protein] | cytosol | 4.2.1.59 | - | -
enoyl-[acyl-carrier-protein] reductase (NADH) (n-C14:0) | H+ + NADH + trans-Tetradec-2-enoyl-[acyl-carrier protein] → Myristoyl-ACP (n-C14:0ACP) + NAD+ | cytosol | 1.3.1.9 | - | -
3-oxoacyl-[acyl-carrier-protein] synthase (n-C16:0) | H+ + Malonyl-[acyl-carrier protein] + Myristoyl-ACP (n-C14:0ACP) → 3-Oxohexadecanoyl-[acyl-carrier protein] + acyl carrier protein + CO2 | cytosol | 2.3.1.41 | (SPAR146_RS05770 or SPAR146_RS15000) and SPAR146_RS05745 | -
3-oxoacyl-[acyl-carrier-protein] reductase (n-C16:0) | 3-Oxohexadecanoyl-[acyl-carrier protein] + H+ + NADPH ⇌ R-3-hydroxypalmitoyl-[acyl-carrier protein] + NADP+ | cytosol | 1.1.1.100 | SPAR146_RS05765 | -
3-hydroxyacyl-[acyl-carrier-protein] dehydratase (n-C16:0) | R-3-hydroxypalmitoyl-[acyl-carrier protein] → H2O + trans-Hexadec-2-enoyl-[acyl-carrier protein] | cytosol | 4.2.1.59 | - | -
enoyl-[acyl-carrier-protein] reductase (NADH) (n-C16:0) | H+ + NADH + trans-Hexadec-2-enoyl-[acyl-carrier protein] → NAD+ + Palmitoyl-ACP (n-C16:0ACP) | cytosol | 1.3.1.9 | - | -
3-oxoacyl-[acyl-carrier-protein] synthase (n-C18:0) | H+ + Malonyl-[acyl-carrier protein] + Palmitoyl-ACP (n-C16:0ACP) → 3-Oxooctadecanoyl-[acyl-carrier protein] + acyl carrier protein + CO2 | cytosol | 2.3.1.41 | SPAR146_RS05745 and (SPAR146_RS15000 or SPAR146_RS05770) | -
3-oxoacyl-[acyl-carrier-protein] reductase (n-C18:0) | 3-Oxooctadecanoyl-[acyl-carrier protein] + H+ + NADPH ⇌ (R)-3-Hydroxyoctadecanoyl-[acyl-carrier protein] + NADP+ | cytosol | 1.1.1.100 | SPAR146_RS05765 | -
3-hydroxyacyl-[acyl-carrier-protein] dehydratase (n-C18:0) | (R)-3-Hydroxyoctadecanoyl-[acyl-carrier protein] → H2O + trans-octadec-2-enoyl-[acyl-carrier protein] | cytosol | 4.2.1.59 | - | -
enoyl-[acyl-carrier-protein] reductase (NADH) (n-C18:0) | H+ + NADH + trans-octadec-2-enoyl-[acyl-carrier protein] → NAD+ + Octadecanoyl-ACP (n-C18:0ACP) | cytosol | 1.3.1.9 | - | -

Genes: SPAR146_RS05765, SPAR146_RS05745, SPAR146_RS05770, SPAR146_RS15000